One subsystem of Path2Models BMID000000141614, a genome-scale metabolic model of Acetobacter pasteurianus IFO 3283-22: 22 reactions and 17 genes.
The model assigns no subsystems; reactions are grouped by the KEGG pathway of their KEGG reaction, so a group may be only a fragment of its pathway. Arrows are two-way because the pipeline did not curate directions.

1. CDP-diacylglycerol:L-serine 3-phosphatidyltransferase, EC 2.7.8.8
   H(+) + CMP + 3-sn-phosphatidyl-L-serine <=> a CDP-diacylglycerol + L-serine  (intracellular)
   Genes: APA22_07820
   KEGG R01800

2. CTP:phosphatidate cytidyltransferase, EC 2.7.7.41
   H(+) + diphosphate(3-) + a CDP-diacylglycerol <=> H(+) + a 1,2-diacylglycerol-3-phosphate + CTP(3-)  (intracellular)
   Genes: APA22_06530
   KEGG R01799

3. acyl-CoA:1-acyl-sn-glycerol-3-phosphate 2-O-acyltransferase, EC 2.3.1.51
   a 1,2-diacylglycerol-3-phosphate + CoA <=> 1-acyl-sn-glycerol 3-phosphate + acyl-CoA  (intracellular)
   Genes: APA22_07720 or APA22_10790
   KEGG R02241

4. acyl-CoA:sn-glycerol-3-phosphate 1-O-acyltransferase, EC 2.3.1.15
   CoA + 1-acyl-sn-glycerol 3-phosphate <=> acyl-CoA + sn-glycerol 3-phosphate(2-)  (intracellular)
   Genes: APA22_07590 or APA22_17010
   KEGG R00851

5. Phosphatidylglycerol cholinephosphohydrolase, EC 3.1.4.3
   H2O + sn-glycerol 3-phosphate(2-) <=> H(+) + 1,2-diacyl-sn-glycerol + sn-glycerol 3-phosphate(2-)  (intracellular)
   Genes: APA22_15180
   KEGG R02027

6. Phosphatidylcholine cholinephosphohydrolase, EC 3.1.4.3
   H(+) + choline phosphate + 1,2-diacyl-sn-glycerol <=> a 1,2-diacyl-sn-glycero-3-phosphocholine + H2O  (intracellular)
   Genes: APA22_15180
   KEGG R01312

7. S-Adenosyl-L-methionine:phosphatidyl-N-dimethylethanolamine N-methyltransferase, EC 2.1.1.16, 2.1.1.71
   H(+) + a 1,2-diacyl-sn-glycero-3-phosphocholine + S-adenosyl-L-homocysteine <=> S-adenosyl-L-methionine + phosphatidyl-N,N-dimethylethanolamine  (intracellular)
   Genes: APA22_16840
   KEGG R01320

8. S-Adenosyl-L-methionine:phosphatidyl-N-methylethanolamine N-methyltransferase, EC 2.1.1.16, 2.1.1.71
   H(+) + S-adenosyl-L-homocysteine + phosphatidyl-N,N-dimethylethanolamine <=> S-adenosyl-L-methionine + phosphatidyl-N-methylethanolamine  (intracellular)
   Genes: APA22_16840
   KEGG R03424

9. S-Adenosyl-L-methionine:phosphatidylethanolamine N-methyltransferase, EC 2.1.1.17
   H(+) + S-adenosyl-L-homocysteine + phosphatidyl-N-methylethanolamine <=> S-adenosyl-L-methionine + sn-glycero-3-phosphoethanolamine zwitterion  (intracellular)
   Genes: APA22_16840
   KEGG R02056

10. sn-Glycero-3-phosphoethanolamine glycerophosphohydrolase, EC 3.1.4.2, 3.1.4.46
   H2O + sn-glycero-3-phosphoethanolamine zwitterion <=> H(+) + ethanolamine + sn-glycerol 3-phosphate(2-)  (intracellular)
   Genes: APA22_40680
   KEGG R01470

11. ethanolamine ammonia-lyase (acetaldehyde-forming), EC 4.3.1.7
   NH4(+) + acetaldehyde <=> ethanolamine  (intracellular)
   Genes: APA22_01370 or APA22_01380
   KEGG R00749

12. L-1-phosphatidylethanolamine:L-serine phosphatidyltransferase, EC 2.7.8.29
   ethanolamine + 3-sn-phosphatidyl-L-serine <=> sn-glycero-3-phosphoethanolamine zwitterion + L-serine  (intracellular)
   Genes: APA22_07830
   KEGG R07376

13. Phosphatidylethanolamine ethanolaminephosphohydrolase, EC 3.1.4.3
   H2O + sn-glycero-3-phosphoethanolamine zwitterion <=> phosphoethanolamine + 1,2-diacyl-sn-glycerol  (intracellular)
   Genes: APA22_15180
   KEGG R02052

14. Phsophatidyl-L-serine carboxy-lyase, EC 4.1.1.65
   H(+) + 3-sn-phosphatidyl-L-serine <=> CO(2) + sn-glycero-3-phosphoethanolamine zwitterion  (intracellular)
   Genes: APA22_07830
   KEGG R02055

15. sn-Glycerol-3-phosphate:NAD+ 2-oxidoreductase, EC 1.1.1.261, 1.1.1.8, 1.1.1.94
   H(+) + NADH(2-) + glycerone phosphate <=> sn-glycerol 3-phosphate(2-) + NAD(+)  (intracellular)
   Genes: APA22_04490
   KEGG R00842

16. sn-Glycerol-3-phosphate:NADP+ 2-oxidoreductase, EC 1.1.1.261, 1.1.1.94
   H(+) + NADPH + glycerone phosphate <=> NADP(+) + sn-glycerol 3-phosphate(2-)  (intracellular)
   Genes: APA22_04490
   KEGG R00844

17. sn-Glycerol-3-phosphate:(acceptor) 2-oxidoreductase, EC 1.1.5.3, 1.1.99.5
   H(+) + sn-glycerol 3-phosphate(2-) + FAD <=> H(+) + FADH2 + glycerone phosphate  (intracellular)
   Genes: APA22_12570
   KEGG R00848

18. Phosphatidylglycerophosphate phosphohydrolase, EC 3.1.3.27
   H2O + 3-(3-sn-phosphatidyl)-sn-glycerol 1-phosphate <=> sn-glycerol 3-phosphate(2-) + phosphate  (intracellular)
   Genes: APA22_12100
   KEGG R02029

19. sn-Glycero-3-phosphocholine glycerophosphohydrolase, EC 3.1.4.2, 3.1.4.46
   H2O + L-alpha-glycerophosphocholine <=> H(+) + sn-glycerol 3-phosphate(2-) + choline  (intracellular)
   Genes: APA22_40680
   KEGG R01030

20. CDP-diacylglycerol:sn-glycerol-3-phosphate 3-phosphatidyltransferase, EC 2.7.8.5
   H(+) + CMP + 3-(3-sn-phosphatidyl)-sn-glycerol 1-phosphate <=> a CDP-diacylglycerol + sn-glycerol 3-phosphate(2-)  (intracellular)
   Genes: APA22_10860
   KEGG R01801

21. CDP-diacylglycerol:phosphatidylglycerol 3-phosphatidyltransferase, EC 2.7.8.-, 2.7.8.5
   H(+) + CMP + a cardiolipin <=> a CDP-diacylglycerol + sn-glycerol 3-phosphate(2-)  (intracellular)
   Genes: APA22_11980
   KEGG R02030

22. R07390, EC 2.7.8.-
   alditol + a cardiolipin <=> 2 sn-glycerol 3-phosphate(2-)  (intracellular)
   Genes: APA22_11980
   KEGG R07390

Genes: APA22_07820, APA22_07720, APA22_10790, APA22_07590, APA22_17010, APA22_15180, APA22_40680, APA22_04490, APA22_12570, APA22_01370, APA22_01380, APA22_12100, APA22_06530, APA22_07830, APA22_16840, APA22_10860, APA22_11980

Subsystem: Glycerophospholipid metabolism